EMBL GEMs Paenibacillus daejeonensis DSM 15491: Vitamins and Cofactor Biosynthesis
Organism: Paenibacillus daejeonensis DSM 15491
9 reactions and 7 genes.
The model file names no subsystems; reactions are grouped by the subsystem or pathway that their identifiers have in BiGG, VMH, KEGG or MetaCyc, so a group may be only a fragment of its pathway.

- 2 S-Adenosyl-L-methionine + Coproporphyrinogen III + 2 NADPH + 2 Ferredoxin (oxidized form 4:2) => 2 CO2 + 2 5'-Deoxyadenosine + 2 H+ + 2 L-Methionine + 2 NADP+ + Protoporphyrinogen IX + 2 Ferredoxin (reduced form 4:2) in the cytosol. Oxygen Independent coproporphyrinogen-III oxidase, encoded by WP_020616574.1.
- Chorismate + H+ + IMP + Phosphoenolpyruvate => CO2 + 2 Phosphate + Pyruvate + Futalosine in the cytosol. Futalosine synthase, encoded by WP_020616679.1.
- H2O + Futalosine => Hypoxanthine + De-hypoxanthine futalosine in the cytosol. Futalosine hydrolase (EC 3.2.2.26), no gene assigned.
- 2 S-Adenosyl-L-methionine + 2 Flavodoxin reduced + De-hypoxanthine futalosine => 2 5'-Deoxyadenosine + 2 Flavodoxin semi oxidized + 2 L-Methionine + Cyclic de-hypoxanthine futalosine in the cytosol. Dehypoxanthinylfutalosine cyclase, encoded by WP_020616023.1 or WP_020616057.1.
- Cyclic de-hypoxanthine futalosine => 1,4-Dihydroxy-2-naphthoate + D-Glyceraldehyde in the cytosol. 1,4-dihydroxy-6-naphthoate synthase, encoded by WP_026297374.1.
- 4-Amino-5-hydroxymethyl-2-methylpyrimidine + CTP => 4-Amino-2-methyl-5-phosphomethylpyrimidine + CDP + H+ in the cytosol. Hydroxymethylpyrimidine kinase (CTP), encoded by WP_020617560.1.
- 4-Amino-5-hydroxymethyl-2-methylpyrimidine + UTP => 4-Amino-2-methyl-5-phosphomethylpyrimidine + H+ + UDP in the cytosol. Hydroxymethylpyrimidine kinase (UTP), encoded by WP_020617560.1.
- 4-Amino-5-hydroxymethyl-2-methylpyrimidine + GTP => 4-Amino-2-methyl-5-phosphomethylpyrimidine + GDP + H+ in the cytosol. Hydroxymethylpyrimidine kinase (GTP), encoded by WP_020617560.1.
- D-4'-Phosphopantothenate + CTP + L-Cysteine => N-((R)-4-Phosphopantothenoyl)-L-cysteine + CDP + H+ + Phosphate in the cytosol. Phosphopantothenate-cysteine ligase (EC 6.3.2.5), encoded by WP_020615367.1.

Genes: WP_020616574.1, WP_026297374.1, WP_020616023.1, WP_020616057.1, WP_020616679.1, WP_020617560.1, WP_020615367.1